# De Novo Triacylglycerol Biosynthesis TG(i-24:0/19:0/i-18:0) (SMP0042706, PW043610)

Organism: Homo sapiens
Category: Metabolite Pathway / Metabolic

## Description
A triglyceride (TG, triacylglycerol, TAG, or triacylglyceride) is an ester derived from glycerol and three fatty acids. Triglycerides are the main constituents of body fat in humans and other animals, as well as vegetable fat. They are also present in the blood to enable the bidirectional transference of adipose fat and blood glucose from the liver, and are a major component of human skin oils. (Wikipedia) De novo biosynthesis of triglycerides is also known as the phosphatidic acid pathway, and it is mainly associated with the liver and adipose tissue. All membrane-localized enzymes are coloured dark green in the image. First, dihydroxyacetone phosphate (or glycerone phosphate) from glycolysis is used by the cytosolic enzyme glycerol-3-phosphate dehydrogenase [NAD(+)] to synthesize sn-glycerol 3-phosphate. Second, the mitochondrial outer membrane enzyme glycerol-3-phosphate acyltransferase esterifies an acyl-group to the sn-1 position of sn-glycerol 3-phosphate to form 1-acyl-sn-glycerol 3-phosphate (lysophosphatidic acid or LPA). The next three steps are localized to the endoplasmic reticulum membrane. The enzyme 1-acyl-sn-glycerol-3-phosphate acyltransferase converts LPA into phosphatidic acid (1,2-diacyl-sn-glycerol 3-phosphate) by esterifying an acyl-group to the sn-2 position of the glycerol backbone. Next, magnesium-dependent phosphatidate phosphatase catalyzes the conversion of phosphatidic acid into diacylglycerol. Last, the enzyme diacylglycerol O-acyltransferase synthesizes triacylglycerol from diacylglycerol and a fatty acyl-CoA.

## Reactions and transport
1. NADH + Dihydroxyacetone phosphate + Hydrogen Ion => NAD + Glycerol 3-phosphate; enzyme: Glycerol-3-phosphate dehydrogenase [NAD(+)], cytoplasmic (GPD1)
2. Isotetracosanoyl-CoA + Glycerol 3-phosphate => Coenzyme A + LPA(i-24:0/0:0); enzyme: Glycerol-3-phosphate acyltransferase 1, mitochondrial (GPAM)
3. Nonadecanoyl-CoA + LPA(i-24:0/0:0) => Coenzyme A + PA(i-24:0/19:0); enzyme: 1-acyl-sn-glycerol-3-phosphate acyltransferase alpha (AGPAT1)
4. Water + PA(i-24:0/19:0) => DG(i-24:0/19:0/0:0) + Phosphate; enzyme: Phosphatidate phosphatase LPIN1 (LPIN1)
5. DG(i-24:0/19:0/0:0) + Isooctadecanoyl-CoA => Coenzyme A + TG(i-24:0/19:0/i-18:0); enzyme: Diacylglycerol O-acyltransferase 1 (DGAT1)

## Linked pathways
Glycolysis via Dihydroxyacetone phosphate

## Proteins
Glycerol-3-phosphate acyltransferase 1, mitochondrial (GPAM, Q9HCL2); Glycerol-3-phosphate dehydrogenase [NAD(+)], cytoplasmic (GPD1, P21695); 1-acyl-sn-glycerol-3-phosphate acyltransferase alpha (AGPAT1, Q99943); Diacylglycerol O-acyltransferase 1 (DGAT1, O75907); Phosphatidate phosphatase LPIN1 (LPIN1, Q14693)

## Metabolites
Coenzyme A; DG(i-24:0/19:0/0:0); Dihydroxyacetone phosphate; Glycerol 3-phosphate; Hydrogen Ion; Isooctadecanoyl-CoA; Isotetracosanoyl-CoA; LPA(i-24:0/0:0); NAD; NADH; Nonadecanoyl-CoA; PA(i-24:0/19:0); Phosphate; TG(i-24:0/19:0/i-18:0); Water

## References
PMID 18238778, PMID 21873652, PMID 16214399, PMID 8944226, PMID 24549054, PMID 7772607, PMID 14702039, PMID 17974005